Carbon fixation in photosynthetic organisms in Coccomyxa subellipsoidea
Subsystem of Coccomyxa_subellipsoidea_C-169_SEED_model (dengxiao01/model_contorl), a genome-scale metabolic model of Coccomyxa subellipsoidea. It holds 7 reactions and 8 genes.
The model file names no subsystems; reactions are grouped by the subsystem or pathway that their identifiers have in BiGG, VMH, KEGG or MetaCyc, so a group may be only a fragment of its pathway.

1. 3 phospho D glycerate carboxy lyase dimerizing D ribulose 1 5 bisphosphate forming x0, EC 4.1.1.39
   H2O + CO2 + D-Ribulose 1,5-bisphosphate -> 2 H+ + 2 3-Phosphoglycerate  (peroxisome_0)
   Genes: 65708

2. ATP:D-ribulose-5-phosphate 1-phosphotransferase, EC 2.7.1.19
   ATP + D-Ribulose5-phosphate -> ADP + H+ + D-Ribulose 1,5-bisphosphate  (stroma_0)
   Genes: 35084 or 67800

3. 3 phospho D glycerate carboxy lyase dimerizing D ribulose 1 5 bisphosphate forming d0, EC 4.1.1.39
   H2O + CO2 + D-Ribulose 1,5-bisphosphate -> 2 H+ + 2 3-Phosphoglycerate  (stroma_0)
   Genes: 65708

4. Sedoheptulose 1,7-bisphosphate D-glyceraldehyde-3-phosphate-lyase, EC 4.1.2.-, 4.1.2.13
   Sedoheptulose 1,7-bisphosphate <-> Glycerone-phosphate + D-Erythrose4-phosphate  (cytosol_0)
   Genes: 34109 or 29980 or 11707 or 52754

5. Sedoheptulose 1,7-bisphosphate D-glyceraldehyde-3-phosphate-lyase, EC 4.1.2.-, 4.1.2.13
   Sedoheptulose 1,7-bisphosphate <-> Glycerone-phosphate + D-Erythrose4-phosphate  (stroma_0)
   Genes: 34109 or 29980 or 11707 or 52754

6. Sedoheptulose 1,7-bisphosphate 1-phosphohydrolase, EC 3.1.3.11, 3.1.3.37
   H2O + Sedoheptulose 1,7-bisphosphate <-> Phosphate + Sedoheptulose7-phosphate  (cytosol_0)
   Genes: 38677

7. Sedoheptulose 1,7-bisphosphate 1-phosphohydrolase, EC 3.1.3.11, 3.1.3.37
   H2O + Sedoheptulose 1,7-bisphosphate <-> Phosphate + Sedoheptulose7-phosphate  (stroma_0)
   Genes: 38677

Genes: 65708, 35084, 67800, 34109, 29980, 11707, 52754, 38677